GCA_002959915.1 (dienerlab/2026_strain_course): pyrimidine deoxyribonucleotides de novo biosynthesis II
Organism: an organism or community that the file does not name
35 reactions and 5 genes.

1. NAD+ phosphohydrolase, EC 3.6.1.23, 3.6.1.9
   H2O + NAD => 2 H+ + AMP + Nicotinamide ribonucleotide  (cytosol)
   Genes: PPDE01000010_1_65

2. ATP:2'-deoxy-5-hydroxymethylcytidine-5'-diphosphate phosphotransferase, EC 2.7.4.6
   ATP + 2'-Deoxy-5-hydroxymethylcytidine-5'-diphosphate <=> ADP + 2'-Deoxy-5-hydroxymethylcytidine-5'-triphosphate  (cytosol)

3. ATP:UDP phosphotransferase, EC 2.7.4.6
   ATP + UDP <=> ADP + UTP  (cytosol)

4. Uridine triphosphate pyrophosphohydrolase, EC 3.6.1.23, 3.6.1.9
   H2O + UTP => PPi + 2 H+ + UMP  (cytosol)
   Genes: PPDE01000010_1_65

5. Anaerobic Uridine desoxribonucleotide-triphosphate reductase, EC 1.1.98.6
   H+ + UTP + Formate => H2O + CO2 + dUTP  (cytosol)
   Genes: PPDE01000008_1_83

6. dUTP nucleotidohydrolase, EC 3.6.1.23, 3.6.1.9
   H2O + dUTP => PPi + 2 H+ + dUMP  (cytosol)
   Genes: PPDE01000010_1_65

7. 5,10-Methylenetetrahydrofolate:dUMP C-methyltransferase, EC 2.1.1.45
   5-10-Methylenetetrahydrofolate + dUMP => Dihydrofolate + dTMP  (cytosol)
   Genes: PPDE01000006_1_67

8. TMDSf, EC 2.1.1.45
   5-10-Methylenetetrahydrofolate + dUMP + FMNH2 <=> H+ + FMN + Tetrahydrofolate + dTMP  (cytosol)
   Genes: PPDE01000006_1_67

9. ATP:dUDP phosphotransferase, EC 2.7.4.6
   ATP + dUDP <=> ADP + dUTP  (cytosol)

10. FAD nucleotidohydrolase, EC 3.6.1.23, 3.6.1.9
   H2O + FAD => 2 H+ + AMP + FMN  (cytosol)
   Genes: PPDE01000010_1_65

11. UDP-glucose glucophosphohydrolase, EC 3.6.1.23, 3.6.1.9
   H2O + UDP-glucose => 2 H+ + UMP + Glucose-1-phosphate  (cytosol)
   Genes: PPDE01000010_1_65

12. ATP:GDP phosphotransferase, EC 2.7.4.6
   ATP + GDP <=> ADP + GTP  (cytosol)

13. ATP:nucleoside-diphosphate phosphotransferase, EC 2.7.4.6
   ATP + NDP <=> ADP + NTP  (cytosol)

14. GTP diphosphohydrolase (diphosphate-forming), EC 3.6.1.23, 3.6.1.9
   H2O + GTP => PPi + 2 H+ + GMP  (cytosol)
   Genes: PPDE01000010_1_65

15. 3'-phosphoadenylyl-sulfate sulfohydrolase, EC 3.6.1.23, 3.6.1.9
   H2O + 3-phosphoadenylylsulfate => 2 H+ + Adenosine 3-5-bisphosphate + Sulfate  (cytosol)
   Genes: PPDE01000010_1_65

16. ATP:CDP phosphotransferase, EC 2.7.4.6
   ATP + CDP <=> ADP + CTP  (cytosol)

17. Anaerobic Cytosine desoxribonucleotide-triphosphate reductase, EC 1.1.98.6
   H+ + Formate + CTP => H2O + CO2 + dCTP  (cytosol)
   Genes: PPDE01000008_1_83

18. ATP:dCDP phosphotransferase, EC 2.7.4.6
   ATP + dCDP <=> ADP + dCTP  (cytosol)

19. ATP:IDP phosphotransferase, EC 2.7.4.6
   ATP + IDP <=> ADP + ITP  (cytosol)

20. Inosine 5'-triphosphate pyrophosphohydrolase, EC 3.6.1.23, 3.6.1.9
   H2O + ITP => PPi + 2 H+ + IMP  (cytosol)
   Genes: PPDE01000010_1_65

21. ATP:dADP phosphotransferase, EC 2.7.4.6
   ATP + dADP <=> ADP + dATP  (cytosol)

22. ATP:dTDP phosphotransferase, EC 2.7.4.6
   ATP + dTDP <=> ADP + TTP  (cytosol)

23. XTP pyrophosphohydrolase, EC 3.6.1.23, 3.6.1.9
   H2O + XTP => PPi + 2 H+ + XMP  (cytosol)
   Genes: PPDE01000010_1_65

24. Deamino-NAD+ nucleotidohydrolase, EC 3.6.1.23, 3.6.1.9
   H2O + Deamido-NAD => 2 H+ + AMP + Nicotinate ribonucleotide  (cytosol)
   Genes: PPDE01000010_1_65

25. Dephospho-CoA nucleotidohydrolase, EC 3.6.1.23, 3.6.1.9
   H2O + Dephospho-CoA => 2 H+ + AMP + Phosphopantetheine  (cytosol)
   Genes: PPDE01000010_1_65

26. ATP:dIDP phosphotransferase, EC 2.7.4.6
   ATP + dIDP <=> ADP + dITP  (cytosol)

27. 2'-Deoxyinosine-5'-triphosphate pyrophosphohydrolase, EC 3.6.1.23, 3.6.1.9
   H2O + dITP => PPi + 2 H+ + dIMP  (cytosol)
   Genes: PPDE01000010_1_65

28. Dinucleotide nucleotidohydrolase, EC 3.6.1.23, 3.6.1.9
   H2O + Dinucleotide => 2 Mononucleotide  (cytosol)
   Genes: PPDE01000010_1_65

29. ATP:deoxynucleoside-phosphate phosphotransferase, EC 2.7.4.25, 2.7.4.14, 2.7.4.13
   ATP + Deoxynucleoside phosphate <=> ADP + Deoxynucleoside diphosphate  (cytosol)
   Genes: PPDE01000008_1_226

30. inosine triphosphate pyrophosphatase, EC 3.6.1.23, 3.6.1.9
   H2O + 6-Thioinosine-5'-triphosphate => PPi + H+ + 6-Thioinosine 5'-monophosphate  (cytosol)
   Genes: PPDE01000010_1_65

31. Anaerobic Adenosine desoxribonucleotide-triphosphate reductase, EC 1.1.98.6
   H+ + ATP + Formate => H2O + CO2 + dATP  (cytosol)
   Genes: PPDE01000008_1_83

32. Anaerobic Guanine desoxribonucleotide-triphosphate reductase, EC 1.1.98.6
   H+ + Formate + GTP => H2O + CO2 + dGTP  (cytosol)
   Genes: PPDE01000008_1_83

33. 2'-Deoxyguanosine 5'-triphosphate diphosphohydrolase, EC 3.6.1.23, 3.6.1.9
   H2O + dGTP => PPi + 2 H+ + dGMP  (cytosol)
   Genes: PPDE01000010_1_65

34. ATP:(d)GMP phosphotransferase, EC 2.7.4.8
   H+ + ATP + dGMP <=> ADP + dGDP  (cytosol)
   Genes: PPDE01000008_1_238

35. ATP:dGDP phosphotransferase, EC 2.7.4.6
   ATP + dGDP <=> ADP + dGTP  (cytosol)